AGORA2 Bacillus atrophaeus BACI051 E: N-glycan degradation
Organism: Bacillus atrophaeus BACI051 E
8 reactions and 9 genes.

1. UDP-alpha-D-galactose:N-acetyl-beta-D-glucosaminylglycopeptide 4-beta-galactosyltransferase (ABGGPGT)
   N-Acetyl-beta-D-glucosaminyl-glycopeptide + UDP-D-galactose(2-) <-> beta-D-Galactosyl-1,4-N-acetyl-beta-D-glucosaminylglycopeptide + H+ + UDP  (cytosol)
   Genes: WP_003326677.1

2. alpha-L-fucoside fucohydrolase (AFFH)
   alpha-L-Fucoside + H2O <-> L-fucose + alcohol  (cytosol)
   Genes: WP_003325162.1 or WP_003325183.1 or BAC51E_RS00500

3. CMP-N-acetylneuraminate:alpha-N-acetylneuraminyl-2,3-beta-D-galactoside alpha-2,8-N-acetylneuraminyltransferase (ANANBGANANT)
   CMP-N-acetyl-beta-neuraminate(2-) + alpha-N-acetylneuraminosyl-(2->3)-beta-D-galactosyl-(1->4)-beta-D-glucosylceramide(1-) <-> CMP + GD3 + H+  (cytosol)
   Genes: BAC51E_RS12235

4. CMP-N-acetylneuraminate:alpha-N-acetylneuraminyl-2,3-beta-D-galactoside alpha-2,8-N-acetylneuraminyltransferase (ANANGAANT)
   alpha-N-Acetylneuraminyl-2,3-beta-D-galactosyl-R + CMP-N-acetyl-beta-neuraminate(2-) <-> alpha-N-Acetylneuraminyl-2,8-alpha-N-acetylneuraminyl-2,3-beta-D- galactosyl-R + CMP + H+  (cytosol)
   Genes: BAC51E_RS12235

5. Acylneuraminyl hydrolase (ANH)
   N-acetylneuraminate + GT1b <-> GQ1 + H2O  (cytosol)
   Genes: BAC51E_RS13355

6. Acylneuraminyl hydrolase (ANMNLH)
   N-acetylneuraminate + D-galactosyl-N-acylsphingosine + H+ <-> N-Acetylneuraminyl-Galactosylceramide + H2O  (cytosol)
   Genes: BAC51E_RS13355

7. Acyl-CoA:beta-D-galactoside 6-acetyltransferase (G6AT)
   Acetyl-CoA + beta-D-Galactoside <-> 6-Acetyl-beta-D-galactoside + CoA  (cytosol)
   Genes: WP_003326592.1

8. D-Galactosyl-N-acetyl-D-galactosaminyl-(N-acetylneuraminyl)-D- galactosyl-D-glucosylceramide galactohydrolase (GAGDGGCGH)
   ganglioside GM1 + H2O <-> N-Acetyl-D-galactosaminyl-1,4-beta-N-acetylneuraminyl-2,3-alpha-D- galactosyl-1,4-beta-D-glucosylceramide + D-Galactose  (cytosol)
   Genes: WP_003328386.1 or BAC51E_RS01040

Genes: WP_003326677.1, WP_003325162.1, WP_003325183.1, BAC51E_RS00500, BAC51E_RS12235, BAC51E_RS13355, WP_003326592.1, WP_003328386.1, BAC51E_RS01040